One subsystem of Achromobacter xylosoxidans GCA_022488545.1 (cristalzucsd/Achromobacter_xylosoxidans), a genome-scale metabolic model of Achromobacter xylosoxidans: 18 reactions and 31 genes.
The model file names no subsystems; reactions are grouped by the subsystem or pathway that their identifiers have in BiGG, VMH, KEGG or MetaCyc, so a group may be only a fragment of its pathway.

1. L-threonine dehydrogenase, EC 1.1.1.103
   L-Threonine + Nicotinamide adenine dinucleotide => H+ + L-2-Amino-3-oxobutanoate + Nicotinamide adenine dinucleotide - reduced  (cytoplasm)
   Genes: G_MCH4578410__46__1 [MCH4578410.1]

2. Glycine C-acetyltransferase, EC 2.3.1.29, 2.3.1.37
   Acetyl-CoA + Glycine <=> L-2-Amino-3-oxobutanoate + Coenzyme A  (cytoplasm)
   Genes: G_MCH4580369__46__1 [MCH4580369.1]

3. Glycerate kinase, EC 2.7.1.31, 2.7.1.165
   ATP + (R)-Glycerate => D-Glycerate 2-phosphate + H+ + ADP  (cytoplasm)
   Genes: G_MCH4581948__46__1 [MCH4581948.1]

4. (S)-alpha-hydroxyglutarate dehydrogenase, EC 1.1.1.272, 1.1.1.399
   Nicotinamide adenine dinucleotide + (S)-2-Hydroxyglutarate <=> 2-Oxoglutarate + H+ + Nicotinamide adenine dinucleotide - reduced  (cytoplasm)
   Genes: G_MCH4580724__46__1 [MCH4580724.1]

5. (R)-alpha-hydroxyglutarate dehydrogenase
   Nicotinamide adenine dinucleotide + (R)-2-Hydroxyglutarate <=> 2-Oxoglutarate + H+ + Nicotinamide adenine dinucleotide - reduced  (cytoplasm)
   Genes: G_MCH4580724__46__1 [MCH4580724.1]

6. Phospho-L-serine phosphatase (periplasmic), EC 3.1.3.3
   H2O + O-Phospho-L-serine => L-Serine + Phosphate  (periplasm)
   Genes: G_MCH4583355__46__1 [MCH4583355.1] or G_MCH4579852__46__1 [MCH4579852.1] or G_MCH4581730__46__1 [MCH4581730.1]

7. N-methyltryptophan oxidase, EC 1.5.3.2
   O2 + N-Methyltryptophan + H2O => Formaldehyde + L-Tryptophan + Hydrogen peroxide  (cytoplasm)
   Genes: G_MCH4583409__46__1 [MCH4583409.1] or G_MCH4582807__46__1 [MCH4582807.1] or G_MCH4579123__46__1 [MCH4579123.1] or G_MCH4583263__46__1 [MCH4583263.1]

8. Phosphoglycerate dehydrogenase, EC 1.1.1.95
   3-Phospho-D-glycerate + Nicotinamide adenine dinucleotide => H+ + Nicotinamide adenine dinucleotide - reduced + 3-Phosphohydroxypyruvate  (cytoplasm)
   Genes: G_MCH4582805__46__1 [MCH4582805.1] or G_MCH4581502__46__1 [MCH4581502.1] or G_MCH4580741__46__1 [MCH4580741.1] or G_MCH4580724__46__1 [MCH4580724.1] or G_MCH4583654__46__1 [MCH4583654.1] or G_MCH4583830__46__1 [MCH4583830.1] or G_MCH4580268__46__1 [MCH4580268.1] or G_MCH4580820__46__1 [MCH4580820.1] or G_MCH4578577__46__1 [MCH4578577.1] or G_MCH4578639__46__1 [MCH4578639.1]

9. Phosphoserine transaminase, EC 2.6.1.52
   L-Glutamate + 3-Phosphohydroxypyruvate => 2-Oxoglutarate + O-Phospho-L-serine  (cytoplasm)
   Genes: G_MCH4579027__46__1 [MCH4579027.1]

10. Phosphoserine phosphatase (L-serine), EC 3.1.3.3
   O-Phospho-L-serine + H2O => L-Serine + Phosphate  (cytoplasm)
   Genes: G_MCH4583355__46__1 [MCH4583355.1] or G_MCH4579852__46__1 [MCH4579852.1] or G_MCH4581730__46__1 [MCH4581730.1]

11. L-serine deaminase, EC 4.3.1.15, 4.3.1.19, 4.3.1.17
   L-Serine => Ammonium + Pyruvate  (cytoplasm)
   Genes: G_MCH4580501__46__1 [MCH4580501.1] or G_MCH4579113__46__1 [MCH4579113.1]

12. Glycine hydroxymethyltransferase, reversible, EC 2.1.2.1
   L-Serine + 5,6,7,8-Tetrahydrofolate <=> 5,10-Methylenetetrahydrofolate + H2O + Glycine  (cytoplasm)
   Genes: G_MCH4579456__46__1 [MCH4579456.1] or G_MCH4579456__46__1 [MCH4579456.1]

13. 4-hydroxy-L-threonine aldolase
   4-Hydroxy-L-threonine <=> Glycine + Glycolaldehyde  (cytoplasm)
   Genes: G_MCH4580970__46__1 [MCH4580970.1]

14. L-serine dehydrogenase, EC 1.1.1.276
   L-Serine + Nicotinamide adenine dinucleotide phosphate <=> H+ + 2-Aminomalonate semialdehyde + Nicotinamide adenine dinucleotide phosphate - reduced  (cytoplasm)
   Genes: G_MCH4578377__46__1 [MCH4578377.1]

15. D-serine dehydrogenase
   Nicotinamide adenine dinucleotide phosphate + D-Serine <=> H+ + 2-Aminomalonate semialdehyde + Nicotinamide adenine dinucleotide phosphate - reduced  (cytoplasm)
   Genes: G_MCH4581445__46__1 [MCH4581445.1]

16. D-serine deaminase, EC 4.3.1.18
   D-Serine => Ammonium + Pyruvate  (cytoplasm)
   Genes: G_MCH4580467__46__1 [MCH4580467.1]

17. S-2-hydroxyglutarate oxidase
   O2 + (S)-2-Hydroxyglutarate => 2-Oxoglutarate + Hydrogen peroxide  (cytoplasm)
   Genes: G_MCH4581350__46__1 [MCH4581350.1]

18. Sarcosine oxidase, EC 1.5.3.1
   O2 + H2O + Sarcosine => Formaldehyde + Glycine + Hydrogen peroxide  (cytoplasm)
   Genes: G_MCH4583410__46__1 [MCH4583410.1] or G_MCH4582808__46__1 [MCH4582808.1]

Genes: G_MCH4580501__46__1, G_MCH4579113__46__1, G_MCH4578410__46__1, G_MCH4579456__46__1, G_MCH4581948__46__1, G_MCH4579027__46__1, G_MCH4583355__46__1, G_MCH4579852__46__1, G_MCH4581730__46__1, G_MCH4580724__46__1, G_MCH4583409__46__1, G_MCH4582807__46__1, G_MCH4579123__46__1, G_MCH4583263__46__1, G_MCH4582805__46__1, G_MCH4581502__46__1, G_MCH4580741__46__1, G_MCH4583654__46__1, G_MCH4583830__46__1, G_MCH4580268__46__1, G_MCH4580820__46__1, G_MCH4578577__46__1, G_MCH4578639__46__1, G_MCH4580467__46__1, G_MCH4578377__46__1, G_MCH4581350__46__1, G_MCH4580970__46__1, G_MCH4580369__46__1, G_MCH4583410__46__1, G_MCH4582808__46__1, G_MCH4581445__46__1

Subsystem: Glycine and Serine Metabolism